Vitamin B6 metabolism in Shewanella sp. (strain W3-18-1)
Subsystem of Path2Models BMID000000140728, a genome-scale metabolic model of Shewanella sp. (strain W3-18-1). It holds 15 reactions and 13 genes.
The model assigns no subsystems; reactions are grouped by the KEGG pathway of their KEGG reaction, so a group may be only a fragment of its pathway. Arrows are two-way because the pipeline did not curate directions.

- H2O + pyridoxamine 5'-phosphate(1-) + dioxygen <=> NH4(+) + pyridoxal 5'-phosphate + hydrogen peroxide in the intracellular. Pyridoxamine-5'-phosphate:oxygen oxidoreductase (deaminating) (EC 1.4.3.5), encoded by Sputw3181_2377 or MetaCyc_GCOY_3303_MONOMER or MetaCyc_GCOY_2455_MONOMER.
- H2O + dioxygen + pyridoxaminium(1+) <=> NH4(+) + hydrogen peroxide + pyridoxal in the intracellular. Pyridoxamine:oxygen oxidoreductase (deaminating) (EC 1.4.3.5), encoded by Sputw3181_2377.
- dioxygen + pyridoxine <=> hydrogen peroxide + pyridoxal in the intracellular. Pyridoxine:oxygen oxidoreductase (deaminating) (EC 1.1.3.12, 1.4.3.5), encoded by Sputw3181_2377.
- H(+) + pyridoxal + NADPH <=> pyridoxine + NADP(+) in the intracellular. Pyridoxine:NADP+ 4-oxidoreductase (EC 1.1.1.65), encoded by Sputw3181_2377.
- H(+) + pyridoxine 5'-phosphate(2-) + ADP <=> ATP + pyridoxine in the intracellular. ATP:pyridoxine 5'-phosphotransferase (EC 2.7.1.-, 2.7.1.35), no gene assigned.
- H(+) + pyridoxal 5'-phosphate + ADP <=> ATP + pyridoxal in the intracellular. ATP:pyridoxal 5'-phosphotransferase (EC 2.7.1.35), no gene assigned.
- dioxygen + pyridoxine 5'-phosphate(2-) <=> pyridoxal 5'-phosphate + hydrogen peroxide in the intracellular. Pyridoxine 5-phosphate:oxygen oxidoreductase (EC 1.4.3.5), encoded by Sputw3181_2377 or MetaCyc_GCOY_2455_MONOMER.
- H(+) + 2 H2O + pyridoxine 5'-phosphate(2-) + phosphate <=> 3-ammonio-2-oxopropyl phosphate(1-) + 1-deoxy-D-xylulose 5-phosphate(2-) in the intracellular. pyridoxine 5'-phosphate synthase (EC 2.6.99.2), encoded by Sputw3181_3002 or MetaCyc_GCOY_3100_MONOMER.
- 2 H(+) + (2S)-2-amino-3-oxo-4-(phosphonatooxy)butanoate <=> 3-ammonio-2-oxopropyl phosphate(1-) + CO(2) in the intracellular. R07406 (EC 1.1.1.262), no gene assigned.
- H(+) + pyridoxamine 5'-phosphate(1-) + ADP <=> ATP + pyridoxaminium(1+) in the intracellular. ATP:pyridoxal 5'-phosphotransferase (EC 2.7.1.35), no gene assigned.
- H2O + 4-(phosphonooxy)-L-threonine <=> 4-hydroxy-L-threonine + phosphate in the intracellular. O-Phospho-4-hydroxy-L-threonine phospho-lyase (adding water) (EC 4.2.3.1), encoded by Sputw3181_1279.
- 2 H(+) + NADH(2-) + (2S)-2-amino-3-oxo-4-(phosphonatooxy)butanoate <=> 4-(phosphonooxy)-L-threonine + NAD(+) in the intracellular. NAD-dependent threonine 4-phosphate dehydrogenase (EC 1.1.1.262), encoded by Sputw3181_3177 or MetaCyc_GCOY_3281_MONOMER.
- H(+) + NADH(2-) + (R)-3-hydroxy-2-oxo-4-(phosphonatoooxy)butanoate <=> 4-O-phosphonato-D-erythronate(3-) + NAD(+) in the intracellular. 4-phospho-D-erythronate:NAD+ 2-oxidoreductase (EC 1.1.1.290), encoded by Sputw3181_1564 or MetaCyc_GCOY_1621_MONOMER.
- H2O + D-erythrose 4-phosphate(2-) + NAD(+) <=> 2 H(+) + NADH(2-) + 4-O-phosphonato-D-erythronate(3-) in the intracellular. D-erythrose 4-phosphate:NAD+ oxidoreductase (EC 1.2.1.72), encoded by MetaCyc_GCOY_3404_MONOMER.
- 2-oxoglutarate + 4-(phosphonooxy)-L-threonine <=> (R)-3-hydroxy-2-oxo-4-(phosphonatoooxy)butanoate + L-glutamate in the intracellular. O-Phospho-4-hydroxy-L-threonine:2-oxoglutarate aminotransferase (EC 2.6.1.52), encoded by Sputw3181_1943 or MetaCyc_GCOY_2006_MONOMER.

Genes: Sputw3181_2377, MetaCyc_GCOY_3303_MONOMER, MetaCyc_GCOY_2455_MONOMER, Sputw3181_1279, Sputw3181_3177, MetaCyc_GCOY_3281_MONOMER, Sputw3181_1943, MetaCyc_GCOY_2006_MONOMER, Sputw3181_1564, MetaCyc_GCOY_1621_MONOMER, Sputw3181_3002, MetaCyc_GCOY_3100_MONOMER, MetaCyc_GCOY_3404_MONOMER